# Metabolic pathways - Haloarcula hispanica N601 (part 5 of 6)
KEGG pathway hhn01100
Organism: Haloarcula hispanica N601 (Prokaryotes > Archaea > Methanobacteriota > Haloarcula)
Derived from the reference map by orthology, which does not show that the pathway is active here.

[Further reactions]
* UDP-alpha-D-galactose <=> UDP-glucose. UDP-glucose <=> UDP-alpha-D-galactose (R00291, EC 5.1.3.2). Catalysed by UDP-glucose 4-epimerase: HISP_00895, HISP_02555, HISP_02610, HISP_06055, HISP_07630.
* 2-Oxo-2,3-dihydrofuran-5-acetate <=> 3-Oxoadipate. 2-Oxo-2,3-dihydrofuran-5-acetate + H2O <=> 3-Oxoadipate (R02991, EC 3.1.1.24). Catalysed by 3-oxoadipate enol-lactonase: HISP_15170.
* 2,5-Dioxopentanoate <=> 2-Oxoglutarate. 2,5-Dioxopentanoate + NADP+ + H2O <=> 2-Oxoglutarate + NADPH + H+ (R00264, EC 1.2.1.26, 1.2.1.3). Catalysed by aldehyde dehydrogenase (NAD+): HISP_04880, HISP_12640, HISP_14760, HISP_17025; 2,5-dioxopentanoate dehydrogenase: HISP_01545.
* L-Proline <=> (S)-1-Pyrroline-5-carboxylate. L-Proline + Quinone <=> (S)-1-Pyrroline-5-carboxylate + Hydroquinone (R01253, EC 1.5.5.2). Catalysed by proline dehydrogenase: HISP_14750.
* GMP <=> Guanosine. GMP + H2O <=> Guanosine + Orthophosphate (R01227, EC 3.1.3.5). Catalysed by 5'-nucleotidase: HISP_05265; 5'/3'-nucleotidase: HISP_05775; 5'-nucleotidase / UDP-sugar diphosphatase: HISP_01515.
* alpha-D-Glucose 6-phosphate <=> D-Glucose 1-phosphate. D-Glucose 1-phosphate <=> alpha-D-Glucose 6-phosphate (R00959, EC 5.4.2.2). Catalysed by phosphomannomutase / phosphoglucomutase: HISP_15010.
* Pectin <=> Pectate. Pectin + n H2O <=> n Methanol + Pectate (R02362, EC 3.1.1.11). Catalysed by pectinesterase: HISP_06540.
* Dihydrolipoylprotein <=> Enzyme N6-(dihydrolipoyl)lysine. Dihydrolipoylprotein + Lipoyl-carrier protein E2 <=> Glycine cleavage system H + Enzyme N6-(dihydrolipoyl)lysine (R12432, EC 2.3.1.204). Catalysed by lipoyl-[GcvH]:protein N-lipoyltransferase: HISP_13755.
* L-Arogenate <=> L-Phenylalanine. L-Arogenate <=> L-Phenylalanine + H2O + CO2 (R00691, EC 4.2.1.51). Catalysed by prephenate dehydratase: HISP_01135.
* UDP-glucose <=> UDP-6-sulfoquinovose. UDP-glucose + Sulfite <=> UDP-6-sulfoquinovose + H2O (R05775, EC 3.13.1.1). Catalysed by UDP-sulfoquinovose synthase: HISP_02560.
* Nitrate <=> Nitrite. Nitrate + Hydroquinone <=> Nitrite + Quinone + H2O (R09497, EC 1.7.5.1). Catalysed by nitrate reductase / nitrite oxidoreductase, alpha subunit: HISP_09175, HISP_17305; nitrate reductase / nitrite oxidoreductase, beta subunit: HISP_09180, HISP_17300.
* Starch <=> D-Glucose 1-phosphate. Starch + Orthophosphate <=> Amylose + D-Glucose 1-phosphate (R02111, EC 2.4.1.1). Catalysed by 4-alpha-glucanotransferase: HISP_12565.
* D-Glucose 1-phosphate <=> D-Glucose 6-phosphate (R08639, EC 5.4.2.2). Catalysed by phosphomannomutase / phosphoglucomutase: HISP_15010.
* Hexadecanoic acid <=> Palmitoyl-CoA. ATP + Hexadecanoic acid + CoA <=> AMP + Palmitoyl-CoA + Diphosphate (R01280, EC 6.2.1.3). Catalysed by long-chain-fatty-acid---CoA ligase: HISP_08590.
* Ubiquinone + NADH + H+ => Ubiquinol + NAD+. Ubiquinone + NADH + H+ + 4 H+ <=> Ubiquinol + NAD+ + 4 H+ (R11945, EC 7.1.1.2). Catalysed by NADH-quinone oxidoreductase subunit A: HISP_10330; NADH-quinone oxidoreductase subunit B: HISP_10335, HISP_19990; NADH-quinone oxidoreductase subunit F: HISP_19335; NADH-quinone oxidoreductase subunit H: HISP_10345; NADH-quinone oxidoreductase subunit I: HISP_10350; NADH-quinone oxidoreductase subunit J: HISP_10355, HISP_10360; NADH-quinone oxidoreductase subunit K: HISP_10365; NADH-quinone oxidoreductase subunit L: HISP_10370; NADH-quinone oxidoreductase subunit M: HISP_10375; NADH-quinone oxidoreductase subunit N: HISP_10380; NADH-quinone oxidoreductase subunit C/D: HISP_10340, HISP_12855.
* D-Ribose 5-phosphate <=> 5-Phospho-alpha-D-ribose 1-diphosphate. ATP + D-Ribose 5-phosphate <=> AMP + 5-Phospho-alpha-D-ribose 1-diphosphate (R01049, EC 2.7.6.1). Catalysed by ribose-phosphate pyrophosphokinase: HISP_15515.
* (Glc)3 (GlcNAc)2 (Man)9 (PP-Dol)1 + Protein asparagine <=> Dolichyl diphosphate + (Glc)3 (GlcNAc)2 (Man)9 (Asn)1. Protein asparagine + G00008 <=> Dolichyl diphosphate + G00009 (R05976, EC 2.4.99.18). Catalysed by dolichyl-diphosphooligosaccharide---protein glycosyltransferase: HISP_02545.
* D-Ribose 5-phosphate + D-Glyceraldehyde 3-phosphate + L-Glutamine <=> Pyridoxal phosphate. D-Ribose 5-phosphate + D-Glyceraldehyde 3-phosphate + L-Glutamine <=> Pyridoxal phosphate + L-Glutamate + 3 H2O + Orthophosphate (R10089, EC 4.3.3.6). Catalysed by pyridoxal 5'-phosphate synthase pdxS subunit: HISP_11530; pyridoxal 5'-phosphate synthase pdxT subunit: HISP_14270.
* 2-Oxoadipate <=> Glutaryl-CoA. 2-Oxoadipate + CoA + NAD+ <=> Glutaryl-CoA + CO2 + NADH + H+ (R01933, EC 1.2.1.-). Catalysed by dihydrolipoyl dehydrogenase: HISP_01150, HISP_16785.
* 3-Oxostearoyl-[acp] <=> (3R)-3-Hydroxyoctadecanoyl-[acyl-carrier protein]. 3-Oxostearoyl-[acp] + NADPH + H+ <=> (3R)-3-Hydroxyoctadecanoyl-[acyl-carrier protein] + NADP+ (R07763, EC 1.1.1.100). Catalysed by 3-oxoacyl-[acyl-carrier protein] reductase: HISP_00215, HISP_04535, HISP_07860, HISP_19260.
* Octanoic acid <=> [Lipoyl-carrier protein E2]-N6-octanoyl-L-lysine. ATP + Octanoic acid + Lipoyl-carrier protein E2 <=> [Lipoyl-carrier protein E2]-N6-octanoyl-L-lysine + AMP + Diphosphate (R12429, EC 6.3.1.20). Catalysed by lipoate---protein ligase: HISP_12840.
* Retinol <=> Retinal. Retinol + NAD+ <=> Retinal + NADH + H+ (R02124, EC 1.1.1.1). Catalysed by alcohol dehydrogenase: HISP_04840.
* Acetoacetyl-CoA <=> (S)-3-Hydroxybutanoyl-CoA. (S)-3-Hydroxybutanoyl-CoA + NADP+ <=> Acetoacetyl-CoA + NADPH + H+ (R01976, EC 1.1.1.157). Catalysed by 3-hydroxybutyryl-CoA dehydrogenase: HISP_05185, HISP_07250, HISP_16990.
* (R)-3-Hydroxybutanoyl-CoA <=> Poly-beta-hydroxybutyrate. n (R)-3-Hydroxybutanoyl-CoA <=> Poly-beta-hydroxybutyrate + n CoA (R04254, EC 2.3.1.304). Catalysed by poly[(R)-3-hydroxyalkanoate] polymerase subunit PhaC: HISP_00850; poly[(R)-3-hydroxyalkanoate] polymerase subunit PhaE: HISP_00845.
* 3-Oxopropanoate <=> beta-Alanine. beta-Alanine + 2-Oxoglutarate <=> 3-Oxopropanoate + L-Glutamate (R00908, EC 2.6.1.19). Catalysed by 4-aminobutyrate aminotransferase: HISP_06350.
* Propanoyl-CoA <=> 2-Methylacetoacetyl-CoA. Propanoyl-CoA + Acetyl-CoA <=> CoA + 2-Methylacetoacetyl-CoA (R00927, EC 2.3.1.16). Catalysed by acetyl-CoA acyltransferase: HISP_00555, HISP_16995.
* L-Glutamate <=> L-Glutamine. L-Glutamine + H2O <=> L-Glutamate + Ammonia (R00256, EC 3.5.1.2, 6.3.5.5). Catalysed by carbamoyl-phosphate synthase large subunit: HISP_03090; carbamoyl-phosphate synthase small subunit: HISP_03105; phosphoribosylformylglycinamidine synthase subunit PurQ / glutaminase: HISP_02660.
* 2-Oxoglutarate <=> L-Glutamate. L-Glutamate + NAD+ + H2O <=> 2-Oxoglutarate + Ammonia + NADH + H+ (R00243, EC 1.4.1.3). Catalysed by glutamate dehydrogenase (NAD(P)+): HISP_07275, HISP_18320, HISP_18335.
* (4R)-4-Hydroxy-2-oxoglutarate <=> L-erythro-4-Hydroxyglutamate. L-erythro-4-Hydroxyglutamate + 2-Oxoglutarate <=> (4R)-4-Hydroxy-2-oxoglutarate + L-Glutamate (R05052, EC 2.6.1.1). Catalysed by aspartate aminotransferase: HISP_03685, HISP_10280, HISP_16825.
* L-Serine + Glyoxylate <=> Glycine + Hydroxypyruvate. L-Serine + Pyruvate <=> Hydroxypyruvate + L-Alanine (R00585, EC 2.6.1.51). Catalysed by alanine-glyoxylate transaminase / serine-glyoxylate transaminase / serine-pyruvate transaminase: HISP_12730.
* Acetate <=> Acetyl-CoA. ATP + Acetate + CoA <=> ADP + Acetyl-CoA + Orthophosphate (R00229, EC 6.2.1.13). Catalysed by acetate---CoA ligase (ADP-forming): HISP_07790.
* Acetate <=> Acetyl adenylate. ATP + Acetate <=> Diphosphate + Acetyl adenylate (R00316, EC 6.2.1.1). Catalysed by acetyl-CoA synthetase: HISP_02490, HISP_02500, HISP_06680, HISP_09835, HISP_16860, HISP_17100.
* Acetyl adenylate <=> Acetyl-CoA. Acetyl adenylate + CoA <=> AMP + Acetyl-CoA (R00236, EC 6.2.1.1). Catalysed by acetyl-CoA synthetase: HISP_02490, HISP_02500, HISP_06680, HISP_09835, HISP_16860, HISP_17100.
* Acetaldehyde <=> Acetate. Acetaldehyde + NAD+ + H2O <=> Acetate + NADH + H+ (R00710, EC 1.2.1.3). Catalysed by aldehyde dehydrogenase (NAD+): HISP_04880, HISP_12640, HISP_14760, HISP_17025.
* alpha-D-Ribose 1-methylphosphonate 5-triphosphate <=> alpha-D-Ribose 1-methylphosphonate 5-phosphate. alpha-D-Ribose 1-methylphosphonate 5-triphosphate + H2O <=> alpha-D-Ribose 1-methylphosphonate 5-phosphate + Diphosphate (R10186, EC 3.6.1.63). Catalysed by alpha-D-ribose 1-methylphosphonate 5-triphosphate diphosphatase: HISP_19945.
* alpha-D-Ribose 1,2-cyclic phosphate 5-phosphate <=> D-Ribose 1,5-bisphosphate. alpha-D-Ribose 1,2-cyclic phosphate 5-phosphate + H2O <=> D-Ribose 1,5-bisphosphate (R10205, EC 3.1.4.55). Catalysed by phosphoribosyl 1,2-cyclic phosphate phosphodiesterase: HISP_00580.
* Acetyl phosphate <=> Acetate. Acetyl phosphate + H2O <=> Acetate + Orthophosphate (R00317, EC 3.6.1.7). Catalysed by acylphosphatase: HISP_09030.
* Pyruvate <=> L-Cysteine. L-Cysteine + H2O <=> Hydrogen sulfide + Pyruvate + Ammonia (R00782, EC 4.4.1.1). Catalysed by cystathionine gamma-lyase: HISP_14475.
* L-Cystine <=> Thiocysteine. L-Cystine + H2O <=> Pyruvate + Ammonia + Thiocysteine (R02408, EC 4.4.1.1). Catalysed by cystathionine gamma-lyase: HISP_14475.
* L-Cysteate <=> 3-Sulfopyruvate. L-Cysteate + 2-Oxoglutarate <=> 3-Sulfopyruvate + L-Glutamate (R02433, EC 2.6.1.1). Catalysed by aspartate aminotransferase: HISP_03685, HISP_10280, HISP_16825.
* Pyruvate <=> Mercaptopyruvate. Mercaptopyruvate + Thioredoxin <=> Hydrogen sulfide + Pyruvate + Thioredoxin disulfide (R03105, EC 2.8.1.2). Catalysed by thiosulfate/3-mercaptopyruvate sulfurtransferase: HISP_13290, HISP_13295.
* 3-Sulfinylpyruvate <=> 3-Sulfino-L-alanine. 3-Sulfino-L-alanine + 2-Oxoglutarate <=> 3-Sulfinylpyruvate + L-Glutamate (R02619, EC 2.6.1.1). Catalysed by aspartate aminotransferase: HISP_03685, HISP_10280, HISP_16825.
* Mercaptopyruvate <=> L-Cysteine. L-Cysteine + 2-Oxoglutarate <=> Mercaptopyruvate + Glutamate (R00896, EC 2.6.1.1). Catalysed by aspartate aminotransferase: HISP_03685, HISP_10280, HISP_16825.
* Phosphoenolpyruvate <=> Pyruvate. Nucleoside triphosphate + Pyruvate <=> NDP + Phosphoenolpyruvate (R02320, EC 2.7.1.40). Catalysed by pyruvate kinase: HISP_06425.
* Phosphoenolpyruvate <=> Enolpyruvoyl-2-diphospho-5'-guanosine. Phosphoenolpyruvate + GTP <=> Enolpyruvoyl-2-diphospho-5'-guanosine + Diphosphate (R12646, EC 2.7.7.105). Catalysed by 2-phospho-L-lactate/phosphoenolpyruvate guanylyltransferase: HISP_02700.
* Enolpyruvoyl-2-diphospho-5'-guanosine <=> Dehydro coenzyme F420-0. Enolpyruvoyl-2-diphospho-5'-guanosine + 7,8-Didemethyl-8-hydroxy-5-deazariboflavin <=> GMP + Dehydro coenzyme F420-0 (R12648, EC 2.7.8.28). Catalysed by LPPG:FO 2-phospho-L-lactate transferase: HISP_04195.
* Oxaloacetate <=> L-Aspartate. L-Aspartate + H2O + Oxygen <=> Oxaloacetate + Ammonia + Hydrogen peroxide (R00357, EC 1.4.3.16). Catalysed by L-aspartate oxidase: HISP_03285.
* L-Threonine O-3-phosphate <=> D-1-Aminopropan-2-ol O-phosphate. L-Threonine O-3-phosphate <=> D-1-Aminopropan-2-ol O-phosphate + CO2 (R06530, EC 4.1.1.81). Catalysed by threonine-phosphate decarboxylase: HISP_12435.
* 2-Oxoglutarate <=> Succinyl-CoA. 2-Oxoglutarate + CoA + NAD+ <=> Succinyl-CoA + CO2 + NADH + H+ (R08549, EC 1.2.1.105). Catalysed by dihydrolipoyl dehydrogenase: HISP_01150, HISP_16785.
* D-Glutamate <=> D-Glutamine. D-Glutamine + H2O <=> D-Glutamate + Ammonia (R01579, EC 3.5.1.2). Catalysed by phosphoribosylformylglycinamidine synthase subunit PurQ / glutaminase: HISP_02660.
* trans,trans-Farnesyl diphosphate <=> Squalene. 2 trans,trans-Farnesyl diphosphate + NADPH + H+ <=> Squalene + 2 Diphosphate + NADP+ (R06223, EC 2.5.1.21). Catalysed by farnesyl-diphosphate farnesyltransferase: HISP_10440.
* 5'-Methylthioadenosine <=> 5'-S-Methyl-5'-thioinosine. 5'-Methylthioadenosine + H2O <=> 5'-S-Methyl-5'-thioinosine + Ammonia (R09660, EC 3.5.4.31). Catalysed by 5-methylthioadenosine/S-adenosylhomocysteine deaminase: HISP_00655, HISP_19650, HISP_19780.
* 2-Hydroxy-6-oxoocta-2,4,7-trienoate <=> 3-Vinylcatechol. 3-Vinylcatechol + Oxygen <=> 2-Hydroxy-6-oxoocta-2,4,7-trienoate (R05404, EC 1.13.11.2). Catalysed by catechol 2,3-dioxygenase: HISP_09010.
* 2-Methylpropanoyl-CoA <=> 2-Methylprop-2-enoyl-CoA. 2-Methylpropanoyl-CoA + Acceptor <=> 2-Methylprop-2-enoyl-CoA + Reduced acceptor (R02661, EC 1.3.8.7). Catalysed by acyl-CoA dehydrogenase: HISP_12665, HISP_17095.
* (S)-Methylmalonate semialdehyde <=> Methylmalonate. (S)-Methylmalonate semialdehyde + NAD+ + H2O <=> Methylmalonate + NADH + H+ (R03869, EC 1.2.1.3). Catalysed by aldehyde dehydrogenase (NAD+): HISP_04880, HISP_12640, HISP_14760, HISP_17025.
* 2-Phenylacetamide <=> Phenylacetic acid. 2-Phenylacetamide + H2O <=> Phenylacetic acid + Ammonia (R02540, EC 3.5.1.4). Catalysed by amidase: HISP_17325.
* L-Phenylalanine <=> 2-Phenylacetamide. L-Phenylalanine + Oxygen <=> 2-Phenylacetamide + CO2 (R00698, EC 1.11.1.21). Catalysed by catalase-peroxidase: HISP_09045.
* Mandelonitrile <=> Prunasin. Prunasin + H2O <=> Mandelonitrile + D-Glucose (R02558, EC 3.2.1.21). Catalysed by beta-glucosidase: HISP_04760, HISP_08780.
* Prunasin <=> Amygdalin. Prunasin + D-Glucose <=> Amygdalin + H2O (R02985, EC 3.2.1.21). Catalysed by beta-glucosidase: HISP_04760, HISP_08780.
* Quercetin <=> Isoquercitrin. Isoquercitrin + H2O <=> Quercetin + beta-D-Glucose (R13065, EC 3.2.1.21). Catalysed by beta-glucosidase: HISP_04760, HISP_08780.
* 4-Coumaryl alcohol <=> p-Hydroxyphenyl lignin (R04007, EC 1.11.1.21). Catalysed by catalase-peroxidase: HISP_09045.
* Coniferyl alcohol <=> Guaiacyl lignin (R02596, EC 1.11.1.21). Catalysed by catalase-peroxidase: HISP_09045.
* Sinapyl alcohol <=> Syringyl lignin (R03919, EC 1.11.1.21). Catalysed by catalase-peroxidase: HISP_09045.
* Itaconate <=> Itaconyl-CoA. ATP + Itaconate + CoA <=> ADP + Orthophosphate + Itaconyl-CoA (R02404, EC 6.2.1.5). Catalysed by succinyl-CoA synthetase alpha subunit: HISP_05970; succinyl-CoA synthetase beta subunit: HISP_05975.
* Glycerone phosphate <=> Methylglyoxal. Glycerone phosphate <=> Methylglyoxal + Orthophosphate (R01016, EC 4.2.3.3). Catalysed by methylglyoxal synthase: HISP_13450.
* 6-Deoxy-5-ketofructose 1-phosphate <=> 2-Amino-3,7-dideoxy-D-threo-hept-6-ulosonic acid. L-Aspartate 4-semialdehyde + 6-Deoxy-5-ketofructose 1-phosphate <=> 2-Amino-3,7-dideoxy-D-threo-hept-6-ulosonic acid + Hydroxypyruvaldehyde phosphate (R08568, EC 2.2.1.10). Catalysed by fructose-bisphosphate aldolase / 2-amino-3,7-dideoxy-D-threo-hept-6-ulosonate synthase: HISP_12200.
* 2-Amino-3,7-dideoxy-D-threo-hept-6-ulosonic acid <=> 3-Dehydroquinate. 2-Amino-3,7-dideoxy-D-threo-hept-6-ulosonic acid + H2O + NAD+ <=> 3-Dehydroquinate + Ammonia + NADH + H+ (R08569, EC 1.4.1.24). Catalysed by 3-dehydroquinate synthase II: HISP_12195.
* GDP <=> GTP. GTP + Pyruvate <=> GDP + Phosphoenolpyruvate (R00430, EC 2.7.1.40). Catalysed by pyruvate kinase: HISP_06425.
* GTP <=> 3',5'-Cyclic GMP. GTP <=> 3',5'-Cyclic GMP + Diphosphate (R00434, EC 4.6.1.1). Catalysed by adenylate cyclase, class 2: HISP_09315.
* 3',5'-Cyclic GMP <=> GMP. 3',5'-Cyclic GMP + H2O <=> GMP (R01234, EC 3.1.4.17). Catalysed by 3',5'-cyclic-nucleotide phosphodiesterase: HISP_13685.
* Xanthosine 5'-phosphate <=> Xanthosine. Xanthosine 5'-phosphate + H2O <=> Xanthosine + Orthophosphate (R02719, EC 3.1.3.5). Catalysed by 5'-nucleotidase: HISP_05265; 5'/3'-nucleotidase: HISP_05775; 5'-nucleotidase / UDP-sugar diphosphatase: HISP_01515.
* dGTP <=> dGMP. dGTP + H2O <=> dGMP + Diphosphate (R01855, EC 3.6.1.-). Catalysed by XTP/dITP diphosphohydrolase: HISP_14870.
* Deoxyguanosine <=> dGMP. dGMP + H2O <=> Deoxyguanosine + Orthophosphate (R01968, EC 3.1.3.5). Catalysed by 5'-nucleotidase: HISP_05265; 5'/3'-nucleotidase: HISP_05775; 5'-nucleotidase / UDP-sugar diphosphatase: HISP_01515.
* GTP <=> 2-Amino-5-formylamino-6-(5-phospho-D-ribosylamino)pyrimidin-4(3H)-one. GTP + 3 H2O <=> 2-Amino-5-formylamino-6-(5-phospho-D-ribosylamino)pyrimidin-4(3H)-one + 2 Orthophosphate (R07306, EC 3.5.4.29). Catalysed by GTP cyclohydrolase IIa: HISP_04485.
* GTP <=> 7,8-Dihydroneopterin 2',3'-cyclic phosphate. GTP + H2O <=> 7,8-Dihydroneopterin 2',3'-cyclic phosphate + Formate + Diphosphate (R10348, EC 3.5.4.39). Catalysed by GTP cyclohydrolase IV: HISP_02825.
* Dihydrofolate <=> Folate. Dihydrofolate + NAD+ <=> Folate + NADH + H+ (R02235, EC 1.5.1.3). Catalysed by dihydrofolate reductase: HISP_07650, HISP_19185.
* Folate <=> Tetrahydrofolate. Tetrahydrofolate + 2 NAD+ <=> Folate + 2 NADH + 2 H+ (R00937, EC 1.5.1.3). Catalysed by dihydrofolate reductase: HISP_07650, HISP_19185.
* Tetrahydrofolate <=> 10-Formyltetrahydrofolate. 10-Formyltetrahydrofolate + H2O <=> Formate + Tetrahydrofolate (R00944, EC 3.5.1.10). Catalysed by formyltetrahydrofolate deformylase: HISP_02675.
* Folinic acid <=> 5,10-Methenyltetrahydrofolate. ATP + Folinic acid + H+ <=> ADP + Orthophosphate + 5,10-Methenyltetrahydrofolate (R02301, EC 6.3.3.2). Catalysed by 5-formyltetrahydrofolate cyclo-ligase: HISP_03155.
* Tetrahydrofolate <=> 5,10-Methenyltetrahydrofolate. 5'-Phosphoribosylglycinamide + 5,10-Methenyltetrahydrofolate + H2O <=> 5'-Phosphoribosyl-N-formylglycinamide + Tetrahydrofolate (R04326, EC 2.1.2.2). Catalysed by phosphoribosylglycinamide/phosphoribosylaminoimidazolecarboxamide formyltransferase: HISP_04830.
* Folate <=> Tetrahydrofolate. Tetrahydrofolate + 2 NADP+ <=> Folate + 2 NADPH + 2 H+ (R00940, EC 1.5.1.3). Catalysed by dihydrofolate reductase: HISP_07650, HISP_19185.
* Dihydrofolate <=> Folate. Dihydrofolate + NADP+ <=> Folate + NADPH + H+ (R02236, EC 1.5.1.3). Catalysed by dihydrofolate reductase: HISP_07650, HISP_19185.
* L-Methionine <=> Methanethiol. O-Acetyl-L-homoserine + Methanethiol <=> L-Methionine + Acetate (R00651, EC 2.5.1.49). Catalysed by O-acetylhomoserine (thiol)-lyase: HISP_00025, HISP_01680.
* Methanethiol <=> Hydrogen sulfide. Methanethiol + Oxygen + H2O <=> Hydrogen sulfide + Formaldehyde + Hydrogen peroxide (R01851, EC 1.8.3.4). Catalysed by methanethiol oxidase: HISP_13500.
* Thiosulfate <=> Sulfite. Thiosulfate + Cyanide ion <=> Sulfite + Thiocyanate (R01931, EC 2.8.1.1). Catalysed by thiosulfate/3-mercaptopyruvate sulfurtransferase: HISP_13290, HISP_13295.
* Adenylyl sulfate <=> P1,P4-Bis(5'-adenosyl)tetraphosphate. Adenylyl sulfate + ATP <=> Sulfate + P1,P4-Bis(5'-adenosyl)tetraphosphate (R01618, EC 2.7.7.53). Catalysed by ATP adenylyltransferase: HISP_03355.
* AMP <=> Adenine. AMP + Diphosphate <=> Adenine + 5-Phospho-alpha-D-ribose 1-diphosphate (R00190, EC 2.4.2.7). Catalysed by adenine phosphoribosyltransferase: HISP_03815, HISP_12300.
* P1,P4-Bis(5'-adenosyl)tetraphosphate <=> ADP. ADP + ATP <=> Orthophosphate + P1,P4-Bis(5'-adenosyl)tetraphosphate (R00126, EC 2.7.7.53). Catalysed by ATP adenylyltransferase: HISP_03355.
* ATP <=> 3',5'-Cyclic AMP. ATP <=> 3',5'-Cyclic AMP + Diphosphate (R00089, EC 4.6.1.1). Catalysed by adenylate cyclase, class 2: HISP_09315.
* 3',5'-Cyclic AMP <=> AMP. 3',5'-Cyclic AMP + H2O <=> AMP (R00191, EC 3.1.4.17). Catalysed by 3',5'-cyclic-nucleotide phosphodiesterase: HISP_13685.
* dATP <=> dADP. dATP + Pyruvate <=> dADP + Phosphoenolpyruvate (R01138, EC 2.7.1.40). Catalysed by pyruvate kinase: HISP_06425.
* dADP <=> dAMP. ATP + dAMP <=> ADP + dADP (R01547, EC 2.7.4.3). Catalysed by adenylate kinase: HISP_03025; adenylate kinase: HISP_05700.
* dAMP <=> Deoxyadenosine. dAMP + H2O <=> Deoxyadenosine + Orthophosphate (R02088, EC 3.1.3.5). Catalysed by 5'-nucleotidase: HISP_05265; 5'/3'-nucleotidase: HISP_05775; 5'-nucleotidase / UDP-sugar diphosphatase: HISP_01515.
* Hydrogen sulfide <=> Sulfur. Hydrogen sulfide + NAD+ <=> Sulfur + NADH + H+ (R10419, EC 1.8.1.18). Catalysed by CoA-dependent NAD(P)H sulfur oxidoreductase: HISP_18435.
* Hydrogen sulfide <=> Sulfur. Hydrogen sulfide + NADP+ <=> Sulfur + NADPH + H+ (R10438, EC 1.8.1.18). Catalysed by CoA-dependent NAD(P)H sulfur oxidoreductase: HISP_18435.
* Dimethyl sulfide <=> Dimethyl sulfoxide. Dimethyl sulfide + Menaquinone + H2O <=> Dimethyl sulfoxide + Menaquinol (R09501, EC 1.8.5.3). Catalysed by dimethyl sulfoxide reductase iron-sulfur subunit: HISP_09225; dimethyl sulfoxide reductase membrane subunit: HISP_09220; anaerobic dimethyl sulfoxide reductase subunit A: HISP_09230.
* Cob(I)yrinate a,c diamide <=> Adenosyl cobyrinate a,c diamide. Cob(I)yrinate a,c diamide + ATP <=> Adenosyl cobyrinate a,c diamide + Triphosphate (R05220, EC 2.5.1.17). Catalysed by cob(I)alamin adenosyltransferase: HISP_10505; cob(I)alamin adenosyltransferase: HISP_12445.
* 1-(5'-Phosphoribosyl)-5-amino-4-imidazolecarboxamide <=> 5-Amino-4-imidazolecarboxyamide. 1-(5'-Phosphoribosyl)-5-amino-4-imidazolecarboxamide + Diphosphate <=> 5-Amino-4-imidazolecarboxyamide + 5-Phospho-alpha-D-ribose 1-diphosphate (R04378, EC 2.4.2.7). Catalysed by adenine phosphoribosyltransferase: HISP_03815, HISP_12300.
* 2-Oxobutanoate <=> Propanoyl-CoA. 2 Oxidized ferredoxin + 2-Oxobutanoate + CoA <=> 2 Reduced ferredoxin + Propanoyl-CoA + CO2 + 2 H+ (R01199, EC 1.2.7.1). Catalysed by pyruvate ferredoxin oxidoreductase alpha subunit: HISP_09490; pyruvate ferredoxin oxidoreductase beta subunit: HISP_09495.
* D-Fructose <=> D-Fructose 1-phosphate. ATP + D-Fructose <=> ADP + D-Fructose 1-phosphate (R00866, EC 2.7.1.3). Catalysed by ketohexokinase: HISP_05535.
* D-Fructose 1-phosphate <=> Glycerone phosphate. D-Fructose 1-phosphate <=> Glycerone phosphate + D-Glyceraldehyde (R02568, EC 4.1.2.13). Catalysed by fructose-bisphosphate aldolase, class I: HISP_05540; fructose-bisphosphate aldolase / 2-amino-3,7-dideoxy-D-threo-hept-6-ulosonate synthase: HISP_12200.
* D-Fructose 1-phosphate <=> D-Fructose 1,6-bisphosphate. ATP + D-Fructose 1-phosphate <=> ADP + D-Fructose 1,6-bisphosphate (R13203, EC 2.7.1.56). Catalysed by 1-phosphofructokinase: HISP_05530.
* D-Fructose <=> D-Fructose 1-phosphate. Protein N(pi)-phospho-L-histidine + D-Fructose <=> Protein histidine + D-Fructose 1-phosphate (R03232, EC 2.7.1.202). Catalysed by fructose PTS system EIIA component: HISP_19055; fructose PTS system EIIB component: HISP_19040; fructose PTS system EIIBC or EIIC component: HISP_19060.
* beta-D-Glucose <=> beta-D-Glucose 6-phosphate. ATP + beta-D-Glucose <=> ADP + beta-D-Glucose 6-phosphate (R01600, EC 2.7.1.2). Catalysed by glucokinase: HISP_06430.
* alpha-D-Glucose <=> Dextrin. Dextrin + H2O <=> D-Glucose + Dextrin (R01791, EC 3.2.1.10, 3.2.1.3). Catalysed by glucoamylase: HISP_14200; oligo-1,6-glucosidase: HISP_04995; glucan 1,4-alpha-glucosidase: HISP_15050.
* CMP <=> Cytidine. CMP + H2O <=> Cytidine + Orthophosphate (R00511, EC 3.1.3.5). Catalysed by 5'-nucleotidase: HISP_05265; 5'/3'-nucleotidase: HISP_05775; 5'-nucleotidase / UDP-sugar diphosphatase: HISP_01515.
* Cytidine <=> Uridine. Cytidine + H2O <=> Uridine + Ammonia (R01878, EC 3.5.4.5). Catalysed by cytidine deaminase: HISP_06075.
* CDP <=> CMP. ATP + CMP <=> ADP + CDP (R00512, EC 2.7.4.25). Catalysed by CMP/dCMP kinase: HISP_03015.
* dCTP <=> dUTP. dCTP + H2O <=> dUTP + Ammonia (R02325, EC 3.5.4.13). Catalysed by dCTP deaminase: HISP_11730.
* dUDP <=> dUMP. ATP + dUMP <=> ADP + dUDP (R02098, EC 2.7.4.9). Catalysed by dTMP kinase: HISP_02720.
* L-Serine <=> 5,10-Methylenetetrahydromethanopterin. L-Serine + 5,6,7,8-Tetrahydromethanopterin <=> 5,10-Methylenetetrahydromethanopterin + Glycine + H2O (R09099, EC 2.1.2.1). Catalysed by glycine hydroxymethyltransferase: glyA.
* Chitobiose <=> N-Acetyl-D-glucosamine. Chitobiose + H2O <=> 2 N-Acetyl-D-glucosamine (R00022, EC 3.2.1.52). Catalysed by beta-N-acetylhexosaminidase: HISP_16920.
* Protoporphyrin <=> Magnesium protoporphyrin. ATP + Protoporphyrin + Magnesium cation + H2O <=> ADP + Orthophosphate + Magnesium protoporphyrin + 2 H+ (R03877, EC 6.6.1.1). Catalysed by magnesium chelatase subunit D: HISP_01450.
* Heme <=> Heme O. Heme + H2O + trans,trans-Farnesyl diphosphate <=> Heme O + Diphosphate (R07411, EC 2.5.1.141). Catalysed by heme o synthase: HISP_04160.
* Heme O <=> Heme A. Heme O + H2O + 2 Acceptor <=> Heme A + 2 Reduced acceptor (R07412, EC 1.17.99.9). Catalysed by heme a synthase: HISP_11625.
* L-Proline <=> D-Proline (R01255, EC 5.1.1.4). Catalysed by proline racemase: HISP_14745.
* alpha-D-Ribose 1-phosphate <=> D-Ribose 5-phosphate (R01057, EC 5.4.2.2, 5.4.2.7). Catalysed by phosphomannomutase / phosphoglucomutase: HISP_15010; phosphopentomutase: HISP_06080.
* UMP <=> Uridine. UMP + H2O <=> Uridine + Orthophosphate (R00963, EC 3.1.3.5). Catalysed by 5'-nucleotidase: HISP_05265; 5'/3'-nucleotidase: HISP_05775; 5'-nucleotidase / UDP-sugar diphosphatase: HISP_01515.
* UMP <=> Uracil. UMP + Diphosphate <=> Uracil + 5-Phospho-alpha-D-ribose 1-diphosphate (R00966, EC 2.4.2.9). Catalysed by uracil phosphoribosyltransferase: HISP_15265.
* Riboflavin <=> FMN. CTP + Riboflavin <=> CDP + FMN (R08574, EC 2.7.1.161). Catalysed by riboflavin kinase, archaea type: HISP_01730.
* Thiamin diphosphate <=> Thiamin triphosphate. Thiamin diphosphate + ADP <=> Thiamin triphosphate + AMP (R11319, EC 2.7.4.3). Catalysed by adenylate kinase: HISP_03025.
* Inositol 1-phosphate <=> myo-Inositol. Inositol 1-phosphate + H2O <=> myo-Inositol + Orthophosphate (R01185, EC 3.1.3.25). Catalysed by myo-inositol-1(or 4)-monophosphatase: HISP_08315.
* Links Ubiquinol and Ubiquinone. 2 Ubiquinol + Oxygen + 4 H+ <=> 2 Ubiquinone + 2 H2O + 4 H+ (R11325, EC 7.1.1.7). Catalysed by cytochrome bd ubiquinol oxidase subunit I: HISP_17405; cytochrome bd ubiquinol oxidase subunit II: HISP_17410.
* Sucrose <=> D-Glucose + D-Fructose. Sucrose + H2O <=> D-Fructose + D-Glucose (R00801, EC 3.2.1.10, 3.2.1.26). Catalysed by oligo-1,6-glucosidase: HISP_04995; beta-fructofuranosidase: HISP_10455.
* D-Glucose <=> Sucrose. D-Glucose + Levan <=> Sucrose + Levan (R05140, EC 2.4.1.10). Catalysed by levansucrase: HISP_10450.
* UDP-glucose <=> alpha,alpha'-Trehalose 6-phosphate. UDP-glucose + alpha-D-Glucose 6-phosphate <=> UDP + alpha,alpha'-Trehalose 6-phosphate (R02737, EC 2.4.1.15). Catalysed by trehalose 6-phosphate synthase: HISP_05055.
* Cellobiose <=> D-Glucose. Cellobiose + H2O <=> 2 D-Glucose (R00306, EC 3.2.1.21). Catalysed by beta-glucosidase: HISP_04760, HISP_08780.
* Cellodextrin <=> Cellobiose. Cellodextrin + (n-2) H2O <=> (n-2) D-Glucose + Cellobiose (R02887, EC 3.2.1.21). Catalysed by beta-glucosidase: HISP_04760, HISP_08780.
* beta-D-Glucoside <=> D-Glucose. beta-D-Glucoside + H2O <=> D-Glucose + ROH (R03527, EC 3.2.1.21). Catalysed by beta-glucosidase: HISP_04760, HISP_08780.
* D-Glucuronolactone <=> D-Glucarate. D-Glucuronolactone + NAD+ + 2 H2O <=> D-Glucarate + NADH + H+ (R02957, EC 1.2.1.3). Catalysed by aldehyde dehydrogenase (NAD+): HISP_04880, HISP_12640, HISP_14760, HISP_17025.
* L-Xylulose <=> L-Xylulose 1-phosphate. ATP + L-Xylulose <=> ADP + L-Xylulose 1-phosphate (R01902, EC 2.7.1.5). Catalysed by rhamnulokinase: HISP_18875.
* Adenosyl cobyrinate hexaamide <=> Adenosyl cobinamide. Adenosyl cobyrinate hexaamide + (R)-1-Aminopropan-2-ol <=> Adenosyl cobinamide + H2O (R05226, EC 3.5.1.90). Catalysed by adenosylcobinamide hydrolase: HISP_12440.
* Indole-3-acetaldehyde <=> Indole-3-acetate. Indole-3-acetaldehyde + NAD+ + H2O <=> Indole-3-acetate + NADH + H+ (R02678, EC 1.2.1.3). Catalysed by aldehyde dehydrogenase (NAD+): HISP_04880, HISP_12640, HISP_14760, HISP_17025.
* (Indol-3-yl)acetamide <=> Indole-3-acetate. (Indol-3-yl)acetamide + H2O <=> Indole-3-acetate + Ammonia (R03096, EC 3.5.1.4). Catalysed by amidase: HISP_17325.
* Phenylacetyl-CoA <=> Phenylacetic acid. Phenylacetyl-CoA + H2O <=> Phenylacetic acid + CoA (R09840, EC 3.1.2.-). Catalysed by acyl-CoA thioesterase: HISP_17015.
* 3-Hydroxyanthranilate <=> Cinnavalininate. 2 3-Hydroxyanthranilate + 4 Oxygen <=> Cinnavalininate + 2 Superoxide + 2 Hydrogen peroxide + 2 H+ (R02670, EC 1.11.1.21). Catalysed by catalase-peroxidase: HISP_09045.
* Nicotinate D-ribonucleotide <=> Nicotinate. Nicotinate D-ribonucleotide + Diphosphate + ADP + Orthophosphate <=> Nicotinate + 5-Phospho-alpha-D-ribose 1-diphosphate + ATP + H2O + H+ (R01724, EC 6.3.4.21). Catalysed by nicotinate phosphoribosyltransferase: HISP_13780.
* Nicotinate D-ribonucleotide <=> Nicotinate D-ribonucleoside. Nicotinate D-ribonucleotide + H2O <=> Nicotinate D-ribonucleoside + Orthophosphate (R03346, EC 3.1.3.5). Catalysed by 5'-nucleotidase: HISP_05265; 5'/3'-nucleotidase: HISP_05775; 5'-nucleotidase / UDP-sugar diphosphatase: HISP_01515.
